One subsystem of C_beijerinckii_13821 (DriesClose/Validation-PaRMMoSaHN), a genome-scale metabolic model of an organism or community that the file does not name: 22 reactions and 16 genes.

reaction | equation | compartment | EC | gene rule | PMID
(S)-malate:NAD+ oxidoreductase (decarboxylating) | NAD + L-Malate → CO2 + Pyruvate + NADH | cytosol | 1.1.1.38 | EGBHEG_11270 or EGBHEG_11775 | -
ATP:pyruvate,water phosphotransferase | H2O + Pyruvate + ATP → Phosphate + 3 H+ + AMP + Phosphoenolpyruvate | cytosol | 2.7.9.2 | - | -
ATP:oxaloacetate carboxy-lyase (transphosphorylating;phosphoenolpyruvate-forming) | ATP + Oxaloacetate ⇌ CO2 + ADP + Phosphoenolpyruvate | cytosol | 4.1.1.49 | - | -
2-phospho-D-glycerate hydro-lyase (phosphoenolpyruvate-forming) | 2-Phospho-D-glycerate ⇌ H2O + Phosphoenolpyruvate | cytosol | 4.2.1.11 | EGBHEG_25955 | -
(S)-Malate:NADP+ oxidoreductase(oxaloacetate-decarboxylating) | NADP + L-Malate → CO2 + Pyruvate + NADPH | cytosol | 1.1.1.40 | EGBHEG_11270 or EGBHEG_11775 | -
oxaloacetate carboxy-lyase (pyruvate-forming) | H+ + Oxaloacetate → CO2 + Pyruvate | cytosol | 1.1.1.40 | EGBHEG_06090 or EGBHEG_11270 or EGBHEG_11775 | -
D-Fructose-1,6-bisphosphate 1-phosphohydrolase | H2O + D-fructose-1,6-bisphosphate → Phosphate + D-fructose-6-phosphate | cytosol | 3.1.3.11 | EGBHEG_03525 or EGBHEG_08660 | -
D-glucose-6-phosphate aldose-ketose-isomerase | D-glucose-6-phosphate ⇌ D-fructose-6-phosphate | cytosol | 5.3.1.9 | EGBHEG_08375 or EGBHEG_23370 | -
beta-D-Glucose 6-phosphate ketol-isomerase | beta-D-Glucose 6-phosphate ⇌ D-fructose-6-phosphate | cytosol | 5.3.1.9 | EGBHEG_08375 or EGBHEG_23370 | -
D-fructose-1,6-bisphosphate D-glyceraldehyde-3-phosphate-lyase (glycerone-phosphate-forming) | D-fructose-1,6-bisphosphate ⇌ Glycerone-phosphate + Glyceraldehyde3-phosphate | cytosol | 4.1.2.13, 4.1.2.7 | EGBHEG_00765 or EGBHEG_16535 | -
D-glyceraldehyde-3-phosphate aldose-ketose-isomerase | Glyceraldehyde3-phosphate ⇌ Glycerone-phosphate | cytosol | 5.3.1.1 | EGBHEG_07860 or EGBHEG_25940 | -
Sedoheptulose 1,7-bisphosphate D-glyceraldehyde-3-phosphate-lyase | Sedoheptulose 1,7-bisphosphate ⇌ Glycerone-phosphate + D-Erythrose4-phosphate | cytosol | 4.1.2.13, 4.1.2.7 | EGBHEG_00765 or EGBHEG_16535 | -
D-Fructose 1-phosphate D-glyceraldehyde-3-phosphate-lyase | D-fructose-1-phosphate ⇌ Glycerone-phosphate + D-Glyceraldehyde | cytosol | 4.1.2.13, 4.1.2.7 | EGBHEG_00765 or EGBHEG_16535 | -
beta-D-fructose-1,6-bisphosphate D-glyceraldehyde-3-phosphate-lyase (glycerone-phosphate-forming) | 1,6-di-O-phosphonato-beta-D-fructofuranose ⇌ Glycerone-phosphate + Glyceraldehyde3-phosphate | cytosol | 4.1.2.13, 4.1.2.7 | EGBHEG_00765 or EGBHEG_16535 | -
D-Glyceraldehyde-3-phosphate:NAD+ oxidoreductase(phosphorylating) | Phosphate + NAD + Glyceraldehyde3-phosphate ⇌ H+ + NADH + 1,3-Bisphospho-D-glycerate | cytosol | 1.2.1.12 | EGBHEG_25930 | -
ATP:3-phospho-D-glycerate 1-phosphotransferase | ATP + 3-Phosphoglycerate ⇌ ADP + 1,3-Bisphospho-D-glycerate | cytosol | 2.7.2.3 | EGBHEG_25935 | -
2-Phospho-D-glycerate 2,3-phosphomutase | 2-Phospho-D-glycerate ⇌ 3-Phosphoglycerate | cytosol | 5.4.2.12 | EGBHEG_00010 or EGBHEG_25945 | -
alpha-D-Glucose 6-phosphate ketol-isomerase | D-glucose-6-phosphate ⇌ beta-D-Glucose 6-phosphate | cytosol | 5.3.1.9 | EGBHEG_08375 or EGBHEG_23370 | -
3-Phospho-D-erythronate hydro-lyase | 3-Phospho-D-erythronate ⇌ H2O + Phosphoenol-4-deoxy-3-tetrulosonate | cytosol | 4.2.1.11 | EGBHEG_25955 | -
alpha-D-Glucose 6-phosphate ketol-isomerase | 6-O-phosphonato-alpha-D-glucopyranose ⇌ 6-O-phosphonato-beta-D-fructofuranose | cytosol | 5.3.1.9 | EGBHEG_08375 or EGBHEG_23370 | -
beta-D-Fructose 1,6-bisphosphate 1-phosphohydrolase | H2O + 1,6-di-O-phosphonato-beta-D-fructofuranose → Phosphate + 6-O-phosphonato-beta-D-fructofuranose | cytosol | 3.1.3.11 | EGBHEG_03525 or EGBHEG_08660 | -
Fructose-bisphosphatase | H2O + 1,6-di-O-phosphonato-beta-D-fructofuranose → Phosphate + D-fructose-6-phosphate | cytosol | 3.1.3.11 | EGBHEG_03525 or EGBHEG_08660 | -

Subsystem: gluconeogenesis I